One subsystem of v4.1.2 (Halion1/dFBA-Y.lipo), a genome-scale metabolic model of Yarrowia lipolytica: 79 reactions and 17 genes.

1. acetyl-CoA C-acyltransferase (palmitoyl-CoA), EC 2.3.1.16
   3-oxooctadecanoyl-CoA + coenzyme A -> acetyl-CoA + palmitoyl-CoA  (peroxisome)
   Genes: YALI0E18568g
   Note: Reaction included due to orthology and bidirectional BLAST with S. cerevisiae gene, added by getModelFromHomology

2. acyl-CoA oxidase (hexadecanoyl-CoA), EC 1.3.3.6
   oxygen + palmitoyl-CoA -> hexadec-2-enoyl-CoA + hydrogen peroxide  (peroxisome)
   Genes: YALI0D24750g

3. peroxisomal acyl-CoA thioesterase, EC 3.1.2.2
   H2O + palmitoyl-CoA -> coenzyme A + H+ + palmitate  (peroxisome)
   Genes: YALI0F14729g
   Evidence: PMID 10092594
   Note: Reaction included due to orthology with S. cerevisiae gene, added by getModelFromHomology

4. acetyl-CoA C-acyltransferase (tetracosanoyl-CoA), EC 2.3.1.16
   3-oxohexacosanoyl-CoA + coenzyme A -> acetyl-CoA + tetracosanoyl-CoA  (peroxisome)
   Genes: YALI0E18568g
   Note: Reaction included due to orthology and bidirectional BLAST with S. cerevisiae gene, added by getModelFromHomology

5. acyl-CoA oxidase (tetracosanoyl-CoA), EC 1.3.3.6
   oxygen + tetracosanoyl-CoA -> hydrogen peroxide + trans-tetracos-2-enoyl-CoA  (peroxisome)
   Genes: YALI0E32835g or YALI0E06567g or YALI0D24750g or YALI0C23859g or YALI0E27654g or YALI0F10857g
   Evidence: PMID 12697341
   Note: POX2, POX4, POX5

6. acetyl-CoA C-acyltransferase (myristoyl-CoA), EC 2.3.1.16
   3-oxopalmitoyl-CoA + coenzyme A -> acetyl-CoA + myristoyl-CoA  (peroxisome)
   Genes: YALI0E18568g
   Note: Reaction included due to orthology and bidirectional BLAST with S. cerevisiae gene, added by getModelFromHomology

7. acyl-CoA oxidase (tetradecanoyl-CoA), EC 1.3.3.6
   myristoyl-CoA + oxygen -> hydrogen peroxide + trans-tetradec-2-enoyl-CoA  (peroxisome)
   Genes: YALI0D24750g

8. peroxisomal acyl-CoA thioesterase, EC 3.1.2.2
   H2O + myristoyl-CoA -> coenzyme A + H+ + myristate  (peroxisome)
   Genes: YALI0F14729g
   Evidence: PMID 10092594
   Note: Reaction included due to orthology with S. cerevisiae gene, added by getModelFromHomology

9. acetyl-CoA C-acyltransferase (lauroyl-CoA), EC 2.3.1.16
   3-oxotetradecanoyl-CoA + coenzyme A -> acetyl-CoA + lauroyl-CoA  (peroxisome)
   Genes: YALI0E18568g
   Note: Reaction included due to orthology and bidirectional BLAST with S. cerevisiae gene, added by getModelFromHomology

10. acyl-CoA oxidase (dodecanoyl-CoA), EC 1.3.3.6
   lauroyl-CoA + oxygen -> hydrogen peroxide + trans-dodec-2-enoyl-CoA  (peroxisome)
   Genes: YALI0D24750g

11. peroxisomal acyl-CoA thioesterase, EC 3.1.2.2
   H2O + lauroyl-CoA -> coenzyme A + H+ + laurate  (peroxisome)
   Genes: YALI0F14729g
   Evidence: PMID 10092594
   Note: Reaction included due to orthology with S. cerevisiae gene, added by getModelFromHomology

12. acetyl-CoA C-acyltransferase (octanoyl-CoA), EC 2.3.1.16
   3-oxodecanoyl-CoA + coenzyme A -> acetyl-CoA + octanoyl-CoA  (peroxisome)
   Genes: YALI0E18568g
   Note: Reaction included due to orthology and bidirectional BLAST with S. cerevisiae gene, added by getModelFromHomology

13. peroxisomal acyl-CoA thioesterase, EC 3.1.2.2
   H2O + octanoyl-CoA -> coenzyme A + H+ + octanoate  (peroxisome)
   Genes: YALI0F14729g
   Evidence: PMID 10092594
   Note: Reaction included due to orthology with S. cerevisiae gene, added by getModelFromHomology

14. acyl-CoA oxidase (octanoyl-CoA), EC 1.3.3.6
   octanoyl-CoA + oxygen -> hydrogen peroxide + trans-oct-2-enoyl-CoA  (peroxisome)
   Genes: YALI0D24750g or YALI0D27654g or YALI0C23859g
   Evidence: PMID 12697341
   Note: POX3, POX4, POX5

15. acetyl-CoA C-acyltransferase (decanoyl-CoA), EC 2.3.1.16
   3-oxolauroyl-CoA + coenzyme A -> acetyl-CoA + decanoyl-CoA  (peroxisome)
   Genes: YALI0E18568g
   Note: Reaction included due to orthology and bidirectional BLAST with S. cerevisiae gene, added by getModelFromHomology

16. acyl-CoA oxidase (decanoyl-CoA), EC 1.3.3.6
   decanoyl-CoA + oxygen -> hydrogen peroxide + trans-dec-2-enoyl-CoA  (peroxisome)
   Genes: YALI0D24750g

17. peroxisomal acyl-CoA thioesterase, EC 3.1.2.2
   decanoyl-CoA + H2O -> coenzyme A + decanoate + H+  (peroxisome)
   Genes: YALI0F14729g
   Evidence: PMID 10092594
   Note: Reaction included due to orthology with S. cerevisiae gene, added by getModelFromHomology

18. acyl-CoA oxidase (hexacosanoyl-CoA), EC 1.3.3.6
   hexacosanoyl-CoA + oxygen -> hydrogen peroxide + trans-hexacos-2-enoyl-CoA  (peroxisome)
   Genes: YALI0D24750g

19. 3-oxoacyl-ACP reductase (3-hydroxybutanoyl-ACP), EC 1.1.1.100
   H+ + NADPH + acetoacetyl-ACP -> NADP(+) + 3-hydroxybutanoyl-ACP  (mitochondrion)
   Genes: YALI0C19965g or YALI0D05929g or YALI0F29975g
   Evidence: PMID 9388293
   Note: Reaction included due to orthology with S. cerevisiae gene, added by getModelFromHomology

20. 3-oxoacyl-ACP reductase (3-hydroxyhexanoyl-ACP), EC 1.1.1.100
   H+ + NADPH + 3-oxo-hexanoyl-ACP -> NADP(+) + 3-hydroxyhexanoyl-ACP  (mitochondrion)
   Genes: YALI0C19965g or YALI0D05929g or YALI0F29975g
   Evidence: PMID 9388293
   Note: Reaction included due to orthology with S. cerevisiae gene, added by getModelFromHomology

21. 3-oxoacyl-ACP reductase (3-hydroxyoctanoyl-ACP), EC 1.1.1.100
   H+ + NADPH + 3-oxo-octanoyl-ACP -> NADP(+) + 3-hydroxyoctanoyl-ACP  (mitochondrion)
   Genes: YALI0C19965g or YALI0D05929g or YALI0F29975g
   Evidence: PMID 9388293
   Note: Reaction included due to orthology with S. cerevisiae gene, added by getModelFromHomology

22. elongase I (3-oxotetradecanoyl-CoA), EC 2.3.1.199
   lauroyl-CoA + malonyl-CoA + H+ -> carbon dioxide + coenzyme A + 3-oxotetradecanoyl-CoA  (endoplasmic reticulum membrane)
   Genes: YALI0B20196g
   Evidence: PMID 22345606
   Note: Reaction included due to bidirectional BLAST with S. cerevisiae gene, added by getModelFromHomology

23. B-ketoacyl-CoA reductase ((S)-3-hydroxytetradecanoyl-CoA), EC 1.1.1.330
   H+ + 3-oxotetradecanoyl-CoA + NADPH -> NADP(+) + (S)-3-hydroxytetradecanoyl-CoA  (endoplasmic reticulum membrane)
   Genes: YALI0A06787g
   Evidence: PMID 22345606
   Note: Reaction included due to orthology and bidirectional BLAST with S. cerevisiae gene, added by getModelFromHomology

24. B-hydroxyacyl-CoA dehydratase (trans-tetradec-2-enoyl-CoA), EC 4.2.1.134
   (S)-3-hydroxytetradecanoyl-CoA <-> H2O + trans-tetradec-2-enoyl-CoA  (endoplasmic reticulum membrane)
   Genes: YALI0F11935g
   Evidence: PMID 22345606
   Note: Reaction included due to orthology with S. cerevisiae gene, added by getModelFromHomology

25. trans-2-enoyl-CoA reductase (n-C14:0CoA), EC 1.3.1.93
   H+ + NADPH + trans-tetradec-2-enoyl-CoA -> myristoyl-CoA + NADP(+)  (endoplasmic reticulum membrane)
   Genes: YALI0A04983g
   Evidence: PMID 22345606
   Note: Reaction included due to orthology with S. cerevisiae gene, added by getModelFromHomology

26. elongase I (3-oxopalmitoyl-CoA), EC 2.3.1.199
   malonyl-CoA + H+ + myristoyl-CoA -> carbon dioxide + coenzyme A + 3-oxopalmitoyl-CoA  (endoplasmic reticulum membrane)
   Genes: YALI0B20196g
   Evidence: PMID 22345606
   Note: Reaction included due to bidirectional BLAST with S. cerevisiae gene, added by getModelFromHomology

27. B-ketoacyl-CoA reductase ((S)-3-hydroxypalmitoyl-CoA), EC 1.1.1.330
   H+ + 3-oxopalmitoyl-CoA + NADPH -> NADP(+) + (S)-3-hydroxypalmitoyl-CoA  (endoplasmic reticulum membrane)
   Genes: YALI0A06787g
   Evidence: PMID 22345606
   Note: Reaction included due to orthology and bidirectional BLAST with S. cerevisiae gene, added by getModelFromHomology

28. B-hydroxyacyl-CoA dehydratase (trans-hexadec-2-enoyl-CoA), EC 4.2.1.134
   (S)-3-hydroxypalmitoyl-CoA <-> H2O + trans-hexadec-2-enoyl-CoA  (endoplasmic reticulum membrane)
   Genes: YALI0F11935g
   Evidence: PMID 22345606
   Note: Reaction included due to orthology with S. cerevisiae gene, added by getModelFromHomology

29. trans-2-enoyl-CoA reductase (n-C16:0CoA), EC 1.3.1.93
   H+ + NADPH + trans-hexadec-2-enoyl-CoA -> palmitoyl-CoA + NADP(+)  (endoplasmic reticulum membrane)
   Genes: YALI0A04983g
   Evidence: PMID 22345606
   Note: Reaction included due to orthology with S. cerevisiae gene, added by getModelFromHomology

30. elongase II (3-oxooctadecanoyl-CoA), EC 2.3.1.199
   malonyl-CoA + H+ + palmitoyl-CoA -> carbon dioxide + coenzyme A + 3-oxooctadecanoyl-CoA  (endoplasmic reticulum membrane)
   Genes: YALI0B20196g
   Evidence: PMID 22345606
   Note: Reaction included due to bidirectional BLAST with S. cerevisiae gene, added by getModelFromHomology

31. B-ketoacyl-CoA reductase (3-hydroxyoctadecanoyl-CoA), EC 1.1.1.330
   H+ + 3-oxooctadecanoyl-CoA + NADPH -> NADP(+) + 3-hydroxyoctadecanoyl-CoA  (endoplasmic reticulum membrane)
   Genes: YALI0A06787g
   Evidence: PMID 22345606
   Note: Reaction included due to orthology and bidirectional BLAST with S. cerevisiae gene, added by getModelFromHomology

32. B-hydroxyacyl-CoA dehydratase (trans-octadec-2-enoyl-CoA), EC 4.2.1.134
   3-hydroxyoctadecanoyl-CoA <-> H2O + trans-octadec-2-enoyl-CoA  (endoplasmic reticulum membrane)
   Genes: YALI0F11935g
   Evidence: PMID 22345606
   Note: Reaction included due to orthology with S. cerevisiae gene, added by getModelFromHomology

33. trans-2-enoyl-CoA reductase (n-C18:0CoA), EC 1.3.1.93
   H+ + NADPH + trans-octadec-2-enoyl-CoA -> stearoyl-CoA + NADP(+)  (endoplasmic reticulum membrane)
   Genes: YALI0A04983g
   Evidence: PMID 22345606
   Note: Reaction included due to orthology with S. cerevisiae gene, added by getModelFromHomology

34. elongase II or III (3-oxoicosanoyl-CoA), EC 2.3.1.199
   malonyl-CoA + H+ + stearoyl-CoA -> carbon dioxide + coenzyme A + 3-oxoicosanoyl-CoA  (endoplasmic reticulum membrane)
   Genes: YALI0B20196g
   Evidence: PMID 22345606
   Note: Reaction included due to orthology and bidirectional BLAST with S. cerevisiae gene, added by getModelFromHomology

35. B-ketoacyl-CoA reductase (3-hydroxyicosanoyl-CoA), EC 1.1.1.330
   H+ + 3-oxoicosanoyl-CoA + NADPH -> NADP(+) + 3-hydroxyicosanoyl-CoA  (endoplasmic reticulum membrane)
   Genes: YALI0A06787g
   Evidence: PMID 22345606
   Note: Reaction included due to orthology and bidirectional BLAST with S. cerevisiae gene, added by getModelFromHomology

36. B-hydroxyacyl-CoA dehydratase (trans-icos-2-enoyl-CoA), EC 4.2.1.134
   3-hydroxyicosanoyl-CoA <-> H2O + trans-icos-2-enoyl-CoA  (endoplasmic reticulum membrane)
   Genes: YALI0F11935g
   Evidence: PMID 22345606
   Note: Reaction included due to orthology with S. cerevisiae gene, added by getModelFromHomology

37. trans-2-enoyl-CoA reductase (n-C20:0CoA), EC 1.3.1.93
   H+ + NADPH + trans-icos-2-enoyl-CoA -> icosanoyl-CoA + NADP(+)  (endoplasmic reticulum membrane)
   Genes: YALI0A04983g
   Evidence: PMID 22345606
   Note: Reaction included due to orthology with S. cerevisiae gene, added by getModelFromHomology

38. elongase II or III (3-oxodocosanoyl-CoA), EC 2.3.1.199
   malonyl-CoA + H+ + icosanoyl-CoA -> carbon dioxide + coenzyme A + 3-oxodocosanoyl-CoA  (endoplasmic reticulum membrane)
   Genes: YALI0B20196g
   Evidence: PMID 22345606
   Note: Reaction included due to orthology and bidirectional BLAST with S. cerevisiae gene, added by getModelFromHomology

39. B-ketoacyl-CoA reductase (3-hydroxydocosanoyl-CoA), EC 1.1.1.330
   H+ + 3-oxodocosanoyl-CoA + NADPH -> NADP(+) + 3-hydroxydocosanoyl-CoA  (endoplasmic reticulum membrane)
   Genes: YALI0A06787g
   Evidence: PMID 22345606
   Note: Reaction included due to orthology and bidirectional BLAST with S. cerevisiae gene, added by getModelFromHomology

40. B-hydroxyacyl-CoA dehydratase (trans-docos-2-enoyl-CoA), EC 4.2.1.134
   3-hydroxydocosanoyl-CoA <-> H2O + trans-docos-2-enoyl-CoA  (endoplasmic reticulum membrane)
   Genes: YALI0F11935g
   Evidence: PMID 22345606
   Note: Reaction included due to orthology with S. cerevisiae gene, added by getModelFromHomology

41. trans-2-enoyl-CoA reductase (n-C22:0CoA), EC 1.3.1.93
   H+ + NADPH + trans-docos-2-enoyl-CoA -> docosanoyl-CoA + NADP(+)  (endoplasmic reticulum membrane)
   Genes: YALI0A04983g
   Evidence: PMID 22345606
   Note: Reaction included due to orthology with S. cerevisiae gene, added by getModelFromHomology

42. elongase II or III (3-oxotetracosanoyl-CoA), EC 2.3.1.199
   malonyl-CoA + H+ + docosanoyl-CoA -> carbon dioxide + coenzyme A + 3-oxotetracosanoyl-CoA  (endoplasmic reticulum membrane)
   Genes: YALI0B20196g
   Evidence: PMID 22345606
   Note: Reaction included due to orthology and bidirectional BLAST with S. cerevisiae gene, added by getModelFromHomology

43. B-ketoacyl-CoA reductase (3-hydroxytetracosanoyl-CoA), EC 1.1.1.330
   H+ + 3-oxotetracosanoyl-CoA + NADPH -> NADP(+) + 3-hydroxytetracosanoyl-CoA  (endoplasmic reticulum membrane)
   Genes: YALI0A06787g
   Evidence: PMID 22345606
   Note: Reaction included due to orthology and bidirectional BLAST with S. cerevisiae gene, added by getModelFromHomology

44. B-hydroxyacyl-CoA dehydratase (trans-tetracos-2-enoyl-CoA), EC 4.2.1.134
   3-hydroxytetracosanoyl-CoA <-> H2O + trans-tetracos-2-enoyl-CoA  (endoplasmic reticulum membrane)
   Genes: YALI0F11935g
   Evidence: PMID 22345606
   Note: Reaction included due to orthology with S. cerevisiae gene, added by getModelFromHomology

45. trans-2-enoyl-CoA reductase (n-C24:0CoA), EC 1.3.1.93
   H+ + NADPH + trans-tetracos-2-enoyl-CoA -> tetracosanoyl-CoA + NADP(+)  (endoplasmic reticulum membrane)
   Genes: YALI0A04983g
   Evidence: PMID 22345606
   Note: Reaction included due to orthology with S. cerevisiae gene, added by getModelFromHomology

46. elongase III (3-oxohexacosanoyl-CoA), EC 2.3.1.199
   malonyl-CoA + H+ + tetracosanoyl-CoA -> carbon dioxide + coenzyme A + 3-oxohexacosanoyl-CoA  (endoplasmic reticulum membrane)
   Genes: YALI0B20196g
   Evidence: PMID 22345606
   Note: Reaction included due to orthology and bidirectional BLAST with S. cerevisiae gene, added by getModelFromHomology

47. B-ketoacyl-CoA reductase ((S)-3-hydroxyhexacosanoyl-CoA), EC 1.1.1.330
   H+ + 3-oxohexacosanoyl-CoA + NADPH -> NADP(+) + (S)-3-hydroxyhexacosanoyl-CoA  (endoplasmic reticulum membrane)
   Genes: YALI0A06787g
   Evidence: PMID 22345606
   Note: Reaction included due to orthology and bidirectional BLAST with S. cerevisiae gene, added by getModelFromHomology

48. B-hydroxyacyl-CoA dehydratase (trans-hexacos-2-enoyl-CoA), EC 4.2.1.134
   (S)-3-hydroxyhexacosanoyl-CoA <-> H2O + trans-hexacos-2-enoyl-CoA  (endoplasmic reticulum membrane)
   Genes: YALI0F11935g
   Evidence: PMID 22345606
   Note: Reaction included due to orthology with S. cerevisiae gene, added by getModelFromHomology

49. trans-2-enoyl-CoA reductase (n-C26:0CoA), EC 1.3.1.93
   H+ + NADPH + trans-hexacos-2-enoyl-CoA -> NADP(+) + hexacosanoyl-CoA  (endoplasmic reticulum membrane)
   Genes: YALI0A04983g
   Evidence: PMID 22345606
   Note: Reaction included due to orthology with S. cerevisiae gene, added by getModelFromHomology

50. stearoyl-CoA desaturase (n-C18:0CoA - n-C18:1CoA), ER membrane, EC 1.14.19.1
   H+ + stearoyl-CoA + oxygen + NADH -> 2 H2O + NAD + oleoyl-CoA  (endoplasmic reticulum membrane)
   Genes: YALI0C05951g
   Evidence: PMID 22345606
   Note: Reaction included due to orthology and bidirectional BLAST with S. cerevisiae gene, added by getModelFromHomology

51. palmitoyl-CoA desaturase (n-C16:0CoA - n-C16:1CoA), ER membrane, EC 1.14.19.1
   H+ + palmitoyl-CoA + oxygen + NADH -> 2 H2O + palmitoleoyl-CoA + NAD  (endoplasmic reticulum membrane)
   Genes: YALI0C05951g
   Evidence: PMID 22345606
   Note: Reaction included due to orthology and bidirectional BLAST with S. cerevisiae gene, added by getModelFromHomology

52. peroxisomal acyl-CoA thioesterase (16:1), EC 3.1.2.2
   H2O + palmitoleoyl-CoA -> coenzyme A + H+ + palmitoleate  (peroxisome)
   Genes: YALI0F14729g
   Evidence: PMID 16490786
   Note: Reaction included due to orthology with S. cerevisiae gene, added by getModelFromHomology

53. peroxisomal acyl-CoA thioesterase (18:1), EC 3.1.2.2
   H2O + oleoyl-CoA -> coenzyme A + H+ + oleate  (peroxisome)
   Genes: YALI0F14729g
   Evidence: PMID 16490786
   Note: Reaction included due to orthology with S. cerevisiae gene, added by getModelFromHomology

54. acyl-CoA oxidase (palmitoleoyl-CoA), EC 1.3.3.6
   oxygen + palmitoleoyl-CoA -> hydrogen peroxide + trans-2,cis-9-hexadecadienoyl-CoA  (peroxisome)
   Genes: YALI0E32835g or YALI0E06567g or YALI0D24750g or YALI0C23859g or YALI0E27654g or YALI0F10857g
   Evidence: PMID 12697341
   Note: POX2, POX4, POX5

55. acyl-CoA oxidase (oleoyl-CoA), EC 1.3.3.6
   oleoyl-CoA + oxygen -> hydrogen peroxide + trans-2,cis-9-octadecadienoyl-CoA  (peroxisome)
   Genes: YALI0E32835g or YALI0E06567g or YALI0D24750g or YALI0C23859g or YALI0E27654g or YALI0F10857g
   Evidence: PMID 12697341
   Note: POX2, POX4, POX5

56. acetyl-CoA C-acyltransferase (acetyl-CoA), EC 2.3.1.16
   coenzyme A + acetoacetyl-CoA -> 2 acetyl-CoA  (peroxisome)
   Genes: YALI0E18568g
   Evidence: PMID 12697341
   Note: Reaction included due to orthology and bidirectional BLAST with S. cerevisiae gene, added by getModelFromHomology

57. acetyl-CoA C-acyltransferase (butanoyl-CoA), EC 2.3.1.16
   coenzyme A + 3-oxohexanoyl-CoA -> acetyl-CoA + butanoyl-CoA  (peroxisome)
   Genes: YALI0E18568g
   Evidence: PMID 12697341
   Note: Reaction included due to orthology and bidirectional BLAST with S. cerevisiae gene, added by getModelFromHomology

58. peroxisomal acyl-CoA thioesterase (4:0), EC 3.1.2.2
   H2O + butanoyl-CoA -> coenzyme A + H+ + butyrate  (peroxisome)
   Genes: YALI0F14729g
   Evidence: PMID 16490786
   Note: Reaction included due to orthology with S. cerevisiae gene, added by getModelFromHomology

59. acyl-CoA oxidase (butanoyl-CoA), EC 1.3.3.6
   oxygen + butanoyl-CoA -> hydrogen peroxide + trans-but-2-enoyl-CoA  (peroxisome)
   Genes: YALI0D24750g or YALI0D27654g or YALI0C23859g
   Evidence: PMID 12697341
   Note: POX3, POX4, POX5

60. acetyl-CoA C-acyltransferase (hexanoyl-CoA), EC 2.3.1.16
   coenzyme A + 3-oxooctanoyl-CoA -> acetyl-CoA + hexanoyl-CoA  (peroxisome)
   Genes: YALI0E18568g
   Evidence: PMID 12697341
   Note: Reaction included due to orthology and bidirectional BLAST with S. cerevisiae gene, added by getModelFromHomology

61. peroxisomal acyl-CoA thioesterase (6:0), EC 3.1.2.2
   H2O + hexanoyl-CoA -> coenzyme A + H+ + hexanoate  (peroxisome)
   Genes: YALI0F14729g
   Evidence: PMID 16490786
   Note: Reaction included due to orthology with S. cerevisiae gene, added by getModelFromHomology

62. acyl-CoA oxidase (hexanoyl-CoA), EC 1.3.3.6
   oxygen + hexanoyl-CoA -> hydrogen peroxide + trans-hex-2-enoyl-CoA  (peroxisome)
   Genes: YALI0D24750g or YALI0D27654g or YALI0C23859g
   Evidence: PMID 12697341
   Note: POX3, POX4, POX5

63. acetyl-CoA C-acyltransferase (stearoyl-CoA), EC 2.3.1.16
   coenzyme A + 3-oxoicosanoyl-CoA -> acetyl-CoA + stearoyl-CoA  (peroxisome)
   Genes: YALI0E18568g
   Evidence: PMID 12697341
   Note: Reaction included due to orthology and bidirectional BLAST with S. cerevisiae gene, added by getModelFromHomology

64. acyl-CoA oxidase (octadecanoyl-CoA), EC 1.3.3.6
   oxygen + stearoyl-CoA -> hydrogen peroxide + trans-octadec-2-enoyl-CoA  (peroxisome)
   Genes: YALI0D24750g

65. peroxisomal acyl-CoA thioesterase, EC 3.1.2.2
   H2O + stearoyl-CoA -> coenzyme A + H+ + stearate  (peroxisome)
   Genes: YALI0F14729g
   Evidence: PMID 10092594
   Note: Reaction included due to orthology with S. cerevisiae gene, added by getModelFromHomology

66. acetyl-CoA C-acyltransferase (icosanoyl-CoA), EC 2.3.1.16
   coenzyme A + 3-oxodocosanoyl-CoA -> acetyl-CoA + icosanoyl-CoA  (peroxisome)
   Genes: YALI0E18568g
   Evidence: PMID 12697341
   Note: Reaction included due to orthology and bidirectional BLAST with S. cerevisiae gene, added by getModelFromHomology

67. acyl-CoA oxidase (icosanoyl-CoA), EC 1.3.3.6
   oxygen + icosanoyl-CoA -> hydrogen peroxide + trans-icos-2-enoyl-CoA  (peroxisome)
   Genes: YALI0E32835g or YALI0E06567g or YALI0D24750g or YALI0C23859g or YALI0E27654g or YALI0F10857g
   Evidence: PMID 12697341
   Note: POX2, POX4, POX5

68. acetyl-CoA C-acyltransferase (docosanoyl-CoA), EC 2.3.1.16
   coenzyme A + 3-oxotetracosanoyl-CoA -> acetyl-CoA + docosanoyl-CoA  (peroxisome)
   Genes: YALI0E18568g
   Evidence: PMID 12697341
   Note: Reaction included due to orthology and bidirectional BLAST with S. cerevisiae gene, added by getModelFromHomology

69. acyl-CoA oxidase (docosanoyl-CoA), EC 1.3.3.6
   oxygen + docosanoyl-CoA -> hydrogen peroxide + trans-docos-2-enoyl-CoA  (peroxisome)
   Genes: YALI0E32835g or YALI0E06567g or YALI0D24750g or YALI0C23859g or YALI0E27654g or YALI0F10857g
   Evidence: PMID 12697341
   Note: POX2, POX4, POX5

70. acetyl-CoA C-acyltransferase (cis-tetradec-7-enoyl-CoA), EC 2.3.1.16
   coenzyme A + 3-oxo-cis-hexadec-9-enoyl-CoA -> acetyl-CoA + cis-tetradec-7-enoyl-CoA  (peroxisome)
   Genes: YALI0E18568g
   Evidence: PMID 12697341
   Note: Reaction included due to orthology and bidirectional BLAST with S. cerevisiae gene, added by getModelFromHomology

71. acyl-CoA oxidase (cis-tetradec-7-enoyl-CoA), EC 1.3.3.6
   oxygen + cis-tetradec-7-enoyl-CoA -> hydrogen peroxide + trans-2,cis-7-tetradecadienoyl-CoA  (peroxisome)
   Genes: YALI0E32835g or YALI0E06567g or YALI0D24750g or YALI0C23859g or YALI0E27654g or YALI0F10857g
   Evidence: PMID 12697341
   Note: POX2, POX4, POX5

72. acetyl-CoA C-acyltransferase (cis-dodec-5-enoyl-CoA), EC 2.3.1.16
   coenzyme A + 3-oxo-cis-tetradec-7-enoyl-CoA -> acetyl-CoA + cis-dodec-5-enoyl-CoA  (peroxisome)
   Genes: YALI0E18568g
   Evidence: PMID 12697341
   Note: Reaction included due to orthology and bidirectional BLAST with S. cerevisiae gene, added by getModelFromHomology

73. acyl-CoA oxidase (cis-dodec-5-enoyl-CoA), EC 1.3.3.6
   oxygen + cis-dodec-5-enoyl-CoA -> hydrogen peroxide + trans-2,cis-5-dodecadienoyl-CoA  (peroxisome)
   Genes: YALI0E32835g or YALI0E06567g or YALI0D24750g or YALI0C23859g or YALI0E27654g or YALI0F10857g
   Evidence: PMID 12697341
   Note: POX2, POX4, POX5

74. acetyl-CoA C-acyltransferase (cis-dec-3-enoyl-CoA), EC 2.3.1.16
   coenzyme A + 3-oxo-cis-dodec-5-enoyl-CoA -> acetyl-CoA + cis-dec-3-enoyl-CoA  (peroxisome)
   Genes: YALI0E18568g
   Evidence: PMID 12697341
   Note: Reaction included due to orthology and bidirectional BLAST with S. cerevisiae gene, added by getModelFromHomology

75. acetyl-CoA C-acyltransferase (cis-hexadec-7-enoyl-CoA), EC 2.3.1.16
   coenzyme A + 3-oxo-cis-octadec-9-enoyl-CoA -> acetyl-CoA + cis-hexadec-7-enoyl-CoA  (peroxisome)
   Genes: YALI0E18568g
   Evidence: PMID 12697341
   Note: Reaction included due to orthology and bidirectional BLAST with S. cerevisiae gene, added by getModelFromHomology

76. acyl-CoA oxidase (cis-hexadec-7-enoyl-CoA), EC 1.3.3.6
   oxygen + cis-hexadec-7-enoyl-CoA -> hydrogen peroxide + trans-2,cis-7-hexadecadienoyl-CoA  (peroxisome)
   Genes: YALI0E32835g or YALI0E06567g or YALI0D24750g or YALI0C23859g or YALI0E27654g or YALI0F10857g
   Evidence: PMID 12697341
   Note: POX2, POX4, POX5

77. acetyl-CoA C-acyltransferase (cis-tetradec-5-enoyl-CoA), EC 2.3.1.16
   coenzyme A + 3-oxo-cis-hexadec-7-enoyl-CoA -> acetyl-CoA + cis-tetradec-5-enoyl-CoA  (peroxisome)
   Genes: YALI0E18568g
   Evidence: PMID 12697341
   Note: Reaction included due to orthology and bidirectional BLAST with S. cerevisiae gene, added by getModelFromHomology

78. acyl-CoA oxidase (cis-tetradec-5-enoyl-CoA), EC 1.3.3.6
   oxygen + cis-tetradec-5-enoyl-CoA -> hydrogen peroxide + trans-2,cis-5-tetradecadienoyl-CoA  (peroxisome)
   Genes: YALI0E32835g or YALI0E06567g or YALI0D24750g or YALI0C23859g or YALI0E27654g or YALI0F10857g
   Evidence: PMID 12697341
   Note: POX2, POX4, POX5

79. acetyl-CoA C-acyltransferase (cis-dodec-3-enoyl-CoA), EC 2.3.1.16
   coenzyme A + 3-oxo-cis-tetradec-5-enoyl-CoA -> acetyl-CoA + cis-dodec-3-enoyl-CoA  (peroxisome)
   Genes: YALI0E18568g
   Evidence: PMID 12697341
   Note: Reaction included due to orthology and bidirectional BLAST with S. cerevisiae gene, added by getModelFromHomology

Subsystem: Biosynthesis of unsaturated fatty acids